MetaCyc:guanosine ribonucleotides de novo biosynthesis in Arabidopsis thaliana
Subsystem of Model Exported from COBRA Toolbox (emilpaulitz/PCM), a genome-scale metabolic model of Arabidopsis thaliana. It holds 4 reactions and 11 genes.

- Adenosine 5-triphosphate + Guanosine diphosphate -> Adenosine 5-diphosphate + Guanosine triphosphate in the chloroplast. ATP:GDP phosphotransferase (EC 2.7.4.6), encoded by Lj4g3v1389120.1 or Lj4g3v3003910.1.
- Adenosine 5-triphosphate + GMP <-> Adenosine 5-diphosphate + Guanosine diphosphate + 2 H+, proton in the chloroplast. ATP:GMP phosphotransferase (EC 2.7.4.8), encoded by AT3G06200. Imported from aragem model, gpr from Uniprot
- H2O, water + Nicotinamide adenine dinucleotide + H+, proton + Inosine 5-Monophosphate <-> Nicotinamide adenine dinucleotide - reduced + Xanthosine 5'-phosphate in the chloroplast. IMP:NAD+ oxidoreductase (EC 1.1.1.205), encoded by GRMZM2G035042_T01.CDS. Evidence and GPR from Uniprot or BRENDA
- H2O, water + Adenosine 5-triphosphate + Glutamine + Xanthosine 5'-phosphate -> Diphosphate, Pyrophosphate + Adenosine 5-monophosphate + Glutamate + 2 H+, proton + GMP in the chloroplast. xanthosine-5'-phosphate:L-glutamine amido-ligase (AMP-forming) (EC 6.3.5.2), encoded by GRMZM2G029573_T02.CDS or GRMZM2G029573_T03.CDS or GRMZM2G029573_T04.CDS or GRMZM2G147450_T03.CDS or GRMZM2G147450_T01.CDS or GRMZM2G147450_T02.CDS or GRMZM2G029573_T01.CDS. Evidence and GPR from Uniprot or BRENDA

Genes: Lj4g3v1389120.1, Lj4g3v3003910.1, AT3G06200, GRMZM2G035042_T01.CDS, GRMZM2G029573_T02.CDS, GRMZM2G029573_T03.CDS, GRMZM2G029573_T04.CDS, GRMZM2G147450_T03.CDS, GRMZM2G147450_T01.CDS, GRMZM2G147450_T02.CDS, GRMZM2G029573_T01.CDS